One subsystem of Model Exported from COBRA Toolbox (emilpaulitz/PCM), a genome-scale metabolic model of an organism or community that the file does not name: 5926 reactions and 125 genes (part 204 of 223).

reaction | equation | compartment | EC | gene rule | PMID
photosystem II | 2 H2O, water [chloroplast] + 4 H+, proton [chloroplast] + 4 Photon [chloroplast] + 2 Plastoquinone-9 [chloroplast] + 0.00847227 prot_G00024 [chloroplast] + 0.00585607 prot_G00137 [chloroplast] + 0.00852701 prot_G00232 [chloroplast] + 0.0043989 prot_G00284 [chloroplast] + 0.00411388 prot_G00503 [chloroplast] + 0.00354605 prot_G00579 [chloroplast] + 0.00334461 prot_G00816 [chloroplast] + 0.00721216 prot_G01079 [chloroplast] + 0.0106338 prot_G01365 [chloroplast] + 0.0106965 prot_G01588 [chloroplast] + 0.0170967 prot_G01639 [chloroplast] + 0.0266649 prot_G01698 [chloroplast] + 0.0033811 prot_G01765 [chloroplast] + 0.0144323 prot_P56761 [chloroplast] + 0.00342562 prot_P56779 [chloroplast] + 0.00150243 prot_P56781 [chloroplast] + 0.0025454 prot_P56782 [chloroplast] + 0.00239724 prot_P56790 [chloroplast] + 0.00163125 prot_P60129 [chloroplast] + 0.00139477 prot_P61839 [chloroplast] + 0.00161446 prot_P62095 [chloroplast] + 0.00152104 prot_P62100 [chloroplast] + 0.00138054 prot_P62109 [chloroplast] + 0.00172321 prot_P62113 [chloroplast] => O2, oxygen [chloroplast] + 4 H+, proton [thylakoidLumen] + 2 Plastoquinol-9 [chloroplast] | several | 1.10.3.9 | ATTanz_1_CG10360 and ATTanz_1_CG10540 and ATTanz_1_CG10930 and ATTanz_1_CG11360 and ATTanz_1_1G15490 and ATTanz_1_1G42390 and ATTanz_1_1G59910 and ATTanz_1_1G70640 and ATTanz_1_2G14190 and ATTanz_1_2G29960 and ATTanz_1_3G30260 and ATTanz_1_4G28350 and ATTanz_1_5G66040 and AtCg00070 and AtCg00080 and AtCg00220 and AtCg00270 and AtCg00300 and AtCg00550 and AtCg00560 and AtCg00570 and AtCg00580 and AtCg00690 and AtCg00700 | -
photosystem II | 2 H2O, water [chloroplast] + 4 H+, proton [chloroplast] + 4 Photon [chloroplast] + 2 Plastoquinone-9 [chloroplast] + 0.00847227 prot_G00024 [chloroplast] + 0.00585607 prot_G00137 [chloroplast] + 0.00852701 prot_G00232 [chloroplast] + 0.0043989 prot_G00284 [chloroplast] + 0.00411388 prot_G00503 [chloroplast] + 0.00354605 prot_G00579 [chloroplast] + 0.00334461 prot_G00816 [chloroplast] + 0.00721216 prot_G01079 [chloroplast] + 0.0106338 prot_G01365 [chloroplast] + 0.0162694 prot_G01576 [chloroplast] + 0.0118793 prot_G01589 [chloroplast] + 0.0033811 prot_G01684 [chloroplast] + 0.0266649 prot_G01696 [chloroplast] + 0.0144323 prot_P56761 [chloroplast] + 0.00342562 prot_P56779 [chloroplast] + 0.00150243 prot_P56781 [chloroplast] + 0.0025454 prot_P56782 [chloroplast] + 0.00239724 prot_P56790 [chloroplast] + 0.00163125 prot_P60129 [chloroplast] + 0.00139477 prot_P61839 [chloroplast] + 0.00161446 prot_P62095 [chloroplast] + 0.00152104 prot_P62100 [chloroplast] + 0.00138054 prot_P62109 [chloroplast] + 0.00172321 prot_P62113 [chloroplast] => O2, oxygen [chloroplast] + 4 H+, proton [thylakoidLumen] + 2 Plastoquinol-9 [chloroplast] | several | 1.10.3.9 | ATTanz_1_CG10300 and ATTanz_1_CG10590 and ATTanz_1_CG10730 and ATTanz_1_CG11570 and ATTanz_1_1G15490 and ATTanz_1_1G42390 and ATTanz_1_1G59910 and ATTanz_1_1G70640 and ATTanz_1_2G14190 and ATTanz_1_2G29960 and ATTanz_1_3G30260 and ATTanz_1_4G28350 and ATTanz_1_5G66040 and AtCg00070 and AtCg00080 and AtCg00220 and AtCg00270 and AtCg00300 and AtCg00550 and AtCg00560 and AtCg00570 and AtCg00580 and AtCg00690 and AtCg00700 | -
photosystem II | 2 H2O, water [chloroplast] + 4 H+, proton [chloroplast] + 4 Photon [chloroplast] + 2 Plastoquinone-9 [chloroplast] + 0.00847227 prot_G00024 [chloroplast] + 0.00585607 prot_G00137 [chloroplast] + 0.00852701 prot_G00232 [chloroplast] + 0.0043989 prot_G00284 [chloroplast] + 0.00411388 prot_G00503 [chloroplast] + 0.00354605 prot_G00579 [chloroplast] + 0.00334461 prot_G00816 [chloroplast] + 0.00721216 prot_G01079 [chloroplast] + 0.0106338 prot_G01365 [chloroplast] + 0.0118793 prot_G01589 [chloroplast] + 0.0266649 prot_G01619 [chloroplast] + 0.0033811 prot_G01636 [chloroplast] + 0.0167511 prot_G01767 [chloroplast] + 0.0144323 prot_P56761 [chloroplast] + 0.00342562 prot_P56779 [chloroplast] + 0.00150243 prot_P56781 [chloroplast] + 0.0025454 prot_P56782 [chloroplast] + 0.00239724 prot_P56790 [chloroplast] + 0.00163125 prot_P60129 [chloroplast] + 0.00139477 prot_P61839 [chloroplast] + 0.00161446 prot_P62095 [chloroplast] + 0.00152104 prot_P62100 [chloroplast] + 0.00138054 prot_P62109 [chloroplast] + 0.00172321 prot_P62113 [chloroplast] => O2, oxygen [chloroplast] + 4 H+, proton [thylakoidLumen] + 2 Plastoquinol-9 [chloroplast] | several | 1.10.3.9 | ATTanz_1_CG10300 and ATTanz_1_CG10500 and ATTanz_1_CG11040 and ATTanz_1_CG11350 and ATTanz_1_1G15490 and ATTanz_1_1G42390 and ATTanz_1_1G59910 and ATTanz_1_1G70640 and ATTanz_1_2G14190 and ATTanz_1_2G29960 and ATTanz_1_3G30260 and ATTanz_1_4G28350 and ATTanz_1_5G66040 and AtCg00070 and AtCg00080 and AtCg00220 and AtCg00270 and AtCg00300 and AtCg00550 and AtCg00560 and AtCg00570 and AtCg00580 and AtCg00690 and AtCg00700 | -
photosystem II | 2 H2O, water [chloroplast] + 4 H+, proton [chloroplast] + 4 Photon [chloroplast] + 2 Plastoquinone-9 [chloroplast] + 0.00847227 prot_G00024 [chloroplast] + 0.00585607 prot_G00137 [chloroplast] + 0.00852701 prot_G00232 [chloroplast] + 0.0043989 prot_G00284 [chloroplast] + 0.00411388 prot_G00503 [chloroplast] + 0.00354605 prot_G00579 [chloroplast] + 0.00334461 prot_G00816 [chloroplast] + 0.00721216 prot_G01079 [chloroplast] + 0.0106338 prot_G01365 [chloroplast] + 0.0118793 prot_G01589 [chloroplast] + 0.0170967 prot_G01601 [chloroplast] + 0.0266649 prot_G01619 [chloroplast] + 0.0033811 prot_G01765 [chloroplast] + 0.0144323 prot_P56761 [chloroplast] + 0.00342562 prot_P56779 [chloroplast] + 0.00150243 prot_P56781 [chloroplast] + 0.0025454 prot_P56782 [chloroplast] + 0.00239724 prot_P56790 [chloroplast] + 0.00163125 prot_P60129 [chloroplast] + 0.00139477 prot_P61839 [chloroplast] + 0.00161446 prot_P62095 [chloroplast] + 0.00152104 prot_P62100 [chloroplast] + 0.00138054 prot_P62109 [chloroplast] + 0.00172321 prot_P62113 [chloroplast] => O2, oxygen [chloroplast] + 4 H+, proton [thylakoidLumen] + 2 Plastoquinol-9 [chloroplast] | several | 1.10.3.9 | ATTanz_1_CG10300 and ATTanz_1_CG10500 and ATTanz_1_CG11030 and ATTanz_1_CG11360 and ATTanz_1_1G15490 and ATTanz_1_1G42390 and ATTanz_1_1G59910 and ATTanz_1_1G70640 and ATTanz_1_2G14190 and ATTanz_1_2G29960 and ATTanz_1_3G30260 and ATTanz_1_4G28350 and ATTanz_1_5G66040 and AtCg00070 and AtCg00080 and AtCg00220 and AtCg00270 and AtCg00300 and AtCg00550 and AtCg00560 and AtCg00570 and AtCg00580 and AtCg00690 and AtCg00700 | -
photosystem II | 2 H2O, water [chloroplast] + 4 H+, proton [chloroplast] + 4 Photon [chloroplast] + 2 Plastoquinone-9 [chloroplast] + 0.00847227 prot_G00024 [chloroplast] + 0.00585607 prot_G00137 [chloroplast] + 0.00852701 prot_G00232 [chloroplast] + 0.0043989 prot_G00284 [chloroplast] + 0.00411388 prot_G00503 [chloroplast] + 0.00354605 prot_G00579 [chloroplast] + 0.00334461 prot_G00816 [chloroplast] + 0.00721216 prot_G01079 [chloroplast] + 0.0106338 prot_G01365 [chloroplast] + 0.0033811 prot_G01568 [chloroplast] + 0.0118793 prot_G01589 [chloroplast] + 0.0266649 prot_G01619 [chloroplast] + 0.0170967 prot_G01731 [chloroplast] + 0.0144323 prot_P56761 [chloroplast] + 0.00342562 prot_P56779 [chloroplast] + 0.00150243 prot_P56781 [chloroplast] + 0.0025454 prot_P56782 [chloroplast] + 0.00239724 prot_P56790 [chloroplast] + 0.00163125 prot_P60129 [chloroplast] + 0.00139477 prot_P61839 [chloroplast] + 0.00161446 prot_P62095 [chloroplast] + 0.00152104 prot_P62100 [chloroplast] + 0.00138054 prot_P62109 [chloroplast] + 0.00172321 prot_P62113 [chloroplast] => O2, oxygen [chloroplast] + 4 H+, proton [thylakoidLumen] + 2 Plastoquinol-9 [chloroplast] | several | 1.10.3.9 | ATTanz_1_CG10300 and ATTanz_1_CG10500 and ATTanz_1_CG10940 and ATTanz_1_CG11450 and ATTanz_1_1G15490 and ATTanz_1_1G42390 and ATTanz_1_1G59910 and ATTanz_1_1G70640 and ATTanz_1_2G14190 and ATTanz_1_2G29960 and ATTanz_1_3G30260 and ATTanz_1_4G28350 and ATTanz_1_5G66040 and AtCg00070 and AtCg00080 and AtCg00220 and AtCg00270 and AtCg00300 and AtCg00550 and AtCg00560 and AtCg00570 and AtCg00580 and AtCg00690 and AtCg00700 | -
photosystem II | 2 H2O, water [chloroplast] + 4 H+, proton [chloroplast] + 4 Photon [chloroplast] + 2 Plastoquinone-9 [chloroplast] + 0.00847227 prot_G00024 [chloroplast] + 0.00585607 prot_G00137 [chloroplast] + 0.00852701 prot_G00232 [chloroplast] + 0.0043989 prot_G00284 [chloroplast] + 0.00411388 prot_G00503 [chloroplast] + 0.00354605 prot_G00579 [chloroplast] + 0.00334461 prot_G00816 [chloroplast] + 0.00721216 prot_G01079 [chloroplast] + 0.0106338 prot_G01365 [chloroplast] + 0.0033811 prot_G01636 [chloroplast] + 0.0266649 prot_G01696 [chloroplast] + 0.0170967 prot_G01731 [chloroplast] + 0.0118793 prot_G01761 [chloroplast] + 0.0144323 prot_P56761 [chloroplast] + 0.00342562 prot_P56779 [chloroplast] + 0.00150243 prot_P56781 [chloroplast] + 0.0025454 prot_P56782 [chloroplast] + 0.00239724 prot_P56790 [chloroplast] + 0.00163125 prot_P60129 [chloroplast] + 0.00139477 prot_P61839 [chloroplast] + 0.00161446 prot_P62095 [chloroplast] + 0.00152104 prot_P62100 [chloroplast] + 0.00138054 prot_P62109 [chloroplast] + 0.00172321 prot_P62113 [chloroplast] => O2, oxygen [chloroplast] + 4 H+, proton [thylakoidLumen] + 2 Plastoquinol-9 [chloroplast] | several | 1.10.3.9 | ATTanz_1_CG10590 and ATTanz_1_CG11040 and ATTanz_1_CG11450 and ATTanz_1_CG12230 and ATTanz_1_1G15490 and ATTanz_1_1G42390 and ATTanz_1_1G59910 and ATTanz_1_1G70640 and ATTanz_1_2G14190 and ATTanz_1_2G29960 and ATTanz_1_3G30260 and ATTanz_1_4G28350 and ATTanz_1_5G66040 and AtCg00070 and AtCg00080 and AtCg00220 and AtCg00270 and AtCg00300 and AtCg00550 and AtCg00560 and AtCg00570 and AtCg00580 and AtCg00690 and AtCg00700 | -
photosystem II | 2 H2O, water [chloroplast] + 4 H+, proton [chloroplast] + 4 Photon [chloroplast] + 2 Plastoquinone-9 [chloroplast] + 0.00847227 prot_G00024 [chloroplast] + 0.00585607 prot_G00137 [chloroplast] + 0.00852701 prot_G00232 [chloroplast] + 0.0043989 prot_G00284 [chloroplast] + 0.00411388 prot_G00503 [chloroplast] + 0.00354605 prot_G00579 [chloroplast] + 0.00334461 prot_G00816 [chloroplast] + 0.00721216 prot_G01079 [chloroplast] + 0.0106338 prot_G01365 [chloroplast] + 0.0118793 prot_G01589 [chloroplast] + 0.0266649 prot_G01619 [chloroplast] + 0.0170967 prot_G01639 [chloroplast] + 0.0033811 prot_G01722 [chloroplast] + 0.0144323 prot_P56761 [chloroplast] + 0.00342562 prot_P56779 [chloroplast] + 0.00150243 prot_P56781 [chloroplast] + 0.0025454 prot_P56782 [chloroplast] + 0.00239724 prot_P56790 [chloroplast] + 0.00163125 prot_P60129 [chloroplast] + 0.00139477 prot_P61839 [chloroplast] + 0.00161446 prot_P62095 [chloroplast] + 0.00152104 prot_P62100 [chloroplast] + 0.00138054 prot_P62109 [chloroplast] + 0.00172321 prot_P62113 [chloroplast] => O2, oxygen [chloroplast] + 4 H+, proton [thylakoidLumen] + 2 Plastoquinol-9 [chloroplast] | several | 1.10.3.9 | ATTanz_1_CG10300 and ATTanz_1_CG10500 and ATTanz_1_CG10930 and ATTanz_1_CG11460 and ATTanz_1_1G15490 and ATTanz_1_1G42390 and ATTanz_1_1G59910 and ATTanz_1_1G70640 and ATTanz_1_2G14190 and ATTanz_1_2G29960 and ATTanz_1_3G30260 and ATTanz_1_4G28350 and ATTanz_1_5G66040 and AtCg00070 and AtCg00080 and AtCg00220 and AtCg00270 and AtCg00300 and AtCg00550 and AtCg00560 and AtCg00570 and AtCg00580 and AtCg00690 and AtCg00700 | -
photosystem II | 2 H2O, water [chloroplast] + 4 H+, proton [chloroplast] + 4 Photon [chloroplast] + 2 Plastoquinone-9 [chloroplast] + 0.00847227 prot_G00024 [chloroplast] + 0.00585607 prot_G00137 [chloroplast] + 0.00852701 prot_G00232 [chloroplast] + 0.0043989 prot_G00284 [chloroplast] + 0.00411388 prot_G00503 [chloroplast] + 0.00354605 prot_G00579 [chloroplast] + 0.00334461 prot_G00816 [chloroplast] + 0.00721216 prot_G01079 [chloroplast] + 0.0106338 prot_G01365 [chloroplast] + 0.0170967 prot_G01673 [chloroplast] + 0.0266649 prot_G01696 [chloroplast] + 0.0118793 prot_G01706 [chloroplast] + 0.0033811 prot_G01740 [chloroplast] + 0.0144323 prot_P56761 [chloroplast] + 0.00342562 prot_P56779 [chloroplast] + 0.00150243 prot_P56781 [chloroplast] + 0.0025454 prot_P56782 [chloroplast] + 0.00239724 prot_P56790 [chloroplast] + 0.00163125 prot_P60129 [chloroplast] + 0.00139477 prot_P61839 [chloroplast] + 0.00161446 prot_P62095 [chloroplast] + 0.00152104 prot_P62100 [chloroplast] + 0.00138054 prot_P62109 [chloroplast] + 0.00172321 prot_P62113 [chloroplast] => O2, oxygen [chloroplast] + 4 H+, proton [thylakoidLumen] + 2 Plastoquinol-9 [chloroplast] | several | 1.10.3.9 | ATTanz_1_CG10190 and ATTanz_1_CG10590 and ATTanz_1_CG11160 and ATTanz_1_CG11250 and ATTanz_1_1G15490 and ATTanz_1_1G42390 and ATTanz_1_1G59910 and ATTanz_1_1G70640 and ATTanz_1_2G14190 and ATTanz_1_2G29960 and ATTanz_1_3G30260 and ATTanz_1_4G28350 and ATTanz_1_5G66040 and AtCg00070 and AtCg00080 and AtCg00220 and AtCg00270 and AtCg00300 and AtCg00550 and AtCg00560 and AtCg00570 and AtCg00580 and AtCg00690 and AtCg00700 | -
photosystem II | 2 H2O, water [chloroplast] + 4 H+, proton [chloroplast] + 4 Photon [chloroplast] + 2 Plastoquinone-9 [chloroplast] + 0.00847227 prot_G00024 [chloroplast] + 0.00585607 prot_G00137 [chloroplast] + 0.00852701 prot_G00232 [chloroplast] + 0.0043989 prot_G00284 [chloroplast] + 0.00411388 prot_G00503 [chloroplast] + 0.00354605 prot_G00579 [chloroplast] + 0.00334461 prot_G00816 [chloroplast] + 0.00721216 prot_G01079 [chloroplast] + 0.0106338 prot_G01365 [chloroplast] + 0.0033811 prot_G01664 [chloroplast] + 0.0266649 prot_G01696 [chloroplast] + 0.0118793 prot_G01706 [chloroplast] + 0.0170967 prot_G01717 [chloroplast] + 0.0144323 prot_P56761 [chloroplast] + 0.00342562 prot_P56779 [chloroplast] + 0.00150243 prot_P56781 [chloroplast] + 0.0025454 prot_P56782 [chloroplast] + 0.00239724 prot_P56790 [chloroplast] + 0.00163125 prot_P60129 [chloroplast] + 0.00139477 prot_P61839 [chloroplast] + 0.00161446 prot_P62095 [chloroplast] + 0.00152104 prot_P62100 [chloroplast] + 0.00138054 prot_P62109 [chloroplast] + 0.00172321 prot_P62113 [chloroplast] => O2, oxygen [chloroplast] + 4 H+, proton [thylakoidLumen] + 2 Plastoquinol-9 [chloroplast] | several | 1.10.3.9 | ATTanz_1_CG10190 and ATTanz_1_CG10590 and ATTanz_1_CG11150 and ATTanz_1_CG11260 and ATTanz_1_1G15490 and ATTanz_1_1G42390 and ATTanz_1_1G59910 and ATTanz_1_1G70640 and ATTanz_1_2G14190 and ATTanz_1_2G29960 and ATTanz_1_3G30260 and ATTanz_1_4G28350 and ATTanz_1_5G66040 and AtCg00070 and AtCg00080 and AtCg00220 and AtCg00270 and AtCg00300 and AtCg00550 and AtCg00560 and AtCg00570 and AtCg00580 and AtCg00690 and AtCg00700 | -
photosystem II | 2 H2O, water [chloroplast] + 4 H+, proton [chloroplast] + 4 Photon [chloroplast] + 2 Plastoquinone-9 [chloroplast] + 0.00847227 prot_G00024 [chloroplast] + 0.00585607 prot_G00137 [chloroplast] + 0.00852701 prot_G00232 [chloroplast] + 0.0043989 prot_G00284 [chloroplast] + 0.00411388 prot_G00503 [chloroplast] + 0.00354605 prot_G00579 [chloroplast] + 0.00334461 prot_G00816 [chloroplast] + 0.00721216 prot_G01079 [chloroplast] + 0.0106338 prot_G01365 [chloroplast] + 0.0266649 prot_G01619 [chloroplast] + 0.0170967 prot_G01639 [chloroplast] + 0.0033811 prot_G01684 [chloroplast] + 0.0118793 prot_G01706 [chloroplast] + 0.0144323 prot_P56761 [chloroplast] + 0.00342562 prot_P56779 [chloroplast] + 0.00150243 prot_P56781 [chloroplast] + 0.0025454 prot_P56782 [chloroplast] + 0.00239724 prot_P56790 [chloroplast] + 0.00163125 prot_P60129 [chloroplast] + 0.00139477 prot_P61839 [chloroplast] + 0.00161446 prot_P62095 [chloroplast] + 0.00152104 prot_P62100 [chloroplast] + 0.00138054 prot_P62109 [chloroplast] + 0.00172321 prot_P62113 [chloroplast] => O2, oxygen [chloroplast] + 4 H+, proton [thylakoidLumen] + 2 Plastoquinol-9 [chloroplast] | several | 1.10.3.9 | ATTanz_1_CG10190 and ATTanz_1_CG10500 and ATTanz_1_CG10930 and ATTanz_1_CG11570 and ATTanz_1_1G15490 and ATTanz_1_1G42390 and ATTanz_1_1G59910 and ATTanz_1_1G70640 and ATTanz_1_2G14190 and ATTanz_1_2G29960 and ATTanz_1_3G30260 and ATTanz_1_4G28350 and ATTanz_1_5G66040 and AtCg00070 and AtCg00080 and AtCg00220 and AtCg00270 and AtCg00300 and AtCg00550 and AtCg00560 and AtCg00570 and AtCg00580 and AtCg00690 and AtCg00700 | -
photosystem II | 2 H2O, water [chloroplast] + 4 H+, proton [chloroplast] + 4 Photon [chloroplast] + 2 Plastoquinone-9 [chloroplast] + 0.00847227 prot_G00024 [chloroplast] + 0.00585607 prot_G00137 [chloroplast] + 0.00852701 prot_G00232 [chloroplast] + 0.0043989 prot_G00284 [chloroplast] + 0.00411388 prot_G00503 [chloroplast] + 0.00354605 prot_G00579 [chloroplast] + 0.00334461 prot_G00816 [chloroplast] + 0.00721216 prot_G01079 [chloroplast] + 0.0106338 prot_G01365 [chloroplast] + 0.0118793 prot_G01575 [chloroplast] + 0.0033811 prot_G01636 [chloroplast] + 0.0266649 prot_G01696 [chloroplast] + 0.0170967 prot_G01731 [chloroplast] + 0.0144323 prot_P56761 [chloroplast] + 0.00342562 prot_P56779 [chloroplast] + 0.00150243 prot_P56781 [chloroplast] + 0.0025454 prot_P56782 [chloroplast] + 0.00239724 prot_P56790 [chloroplast] + 0.00163125 prot_P60129 [chloroplast] + 0.00139477 prot_P61839 [chloroplast] + 0.00161446 prot_P62095 [chloroplast] + 0.00152104 prot_P62100 [chloroplast] + 0.00138054 prot_P62109 [chloroplast] + 0.00172321 prot_P62113 [chloroplast] => O2, oxygen [chloroplast] + 4 H+, proton [thylakoidLumen] + 2 Plastoquinol-9 [chloroplast] | several | 1.10.3.9 | ATTanz_1_CG10110 and ATTanz_1_CG10590 and ATTanz_1_CG11040 and ATTanz_1_CG11450 and ATTanz_1_1G15490 and ATTanz_1_1G42390 and ATTanz_1_1G59910 and ATTanz_1_1G70640 and ATTanz_1_2G14190 and ATTanz_1_2G29960 and ATTanz_1_3G30260 and ATTanz_1_4G28350 and ATTanz_1_5G66040 and AtCg00070 and AtCg00080 and AtCg00220 and AtCg00270 and AtCg00300 and AtCg00550 and AtCg00560 and AtCg00570 and AtCg00580 and AtCg00690 and AtCg00700 | -
photosystem II | 2 H2O, water [chloroplast] + 4 H+, proton [chloroplast] + 4 Photon [chloroplast] + 2 Plastoquinone-9 [chloroplast] + 0.00847227 prot_G00024 [chloroplast] + 0.00585607 prot_G00137 [chloroplast] + 0.00852701 prot_G00232 [chloroplast] + 0.0043989 prot_G00284 [chloroplast] + 0.00411388 prot_G00503 [chloroplast] + 0.00354605 prot_G00579 [chloroplast] + 0.00334461 prot_G00816 [chloroplast] + 0.00721216 prot_G01079 [chloroplast] + 0.0106338 prot_G01365 [chloroplast] + 0.0118793 prot_G01575 [chloroplast] + 0.0170967 prot_G01601 [chloroplast] + 0.0266649 prot_G01696 [chloroplast] + 0.0033811 prot_G01722 [chloroplast] + 0.0144323 prot_P56761 [chloroplast] + 0.00342562 prot_P56779 [chloroplast] + 0.00150243 prot_P56781 [chloroplast] + 0.0025454 prot_P56782 [chloroplast] + 0.00239724 prot_P56790 [chloroplast] + 0.00163125 prot_P60129 [chloroplast] + 0.00139477 prot_P61839 [chloroplast] + 0.00161446 prot_P62095 [chloroplast] + 0.00152104 prot_P62100 [chloroplast] + 0.00138054 prot_P62109 [chloroplast] + 0.00172321 prot_P62113 [chloroplast] => O2, oxygen [chloroplast] + 4 H+, proton [thylakoidLumen] + 2 Plastoquinol-9 [chloroplast] | several | 1.10.3.9 | ATTanz_1_CG10110 and ATTanz_1_CG10590 and ATTanz_1_CG11030 and ATTanz_1_CG11460 and ATTanz_1_1G15490 and ATTanz_1_1G42390 and ATTanz_1_1G59910 and ATTanz_1_1G70640 and ATTanz_1_2G14190 and ATTanz_1_2G29960 and ATTanz_1_3G30260 and ATTanz_1_4G28350 and ATTanz_1_5G66040 and AtCg00070 and AtCg00080 and AtCg00220 and AtCg00270 and AtCg00300 and AtCg00550 and AtCg00560 and AtCg00570 and AtCg00580 and AtCg00690 and AtCg00700 | -
photosystem II | 2 H2O, water [chloroplast] + 4 H+, proton [chloroplast] + 4 Photon [chloroplast] + 2 Plastoquinone-9 [chloroplast] + 0.00847227 prot_G00024 [chloroplast] + 0.00585607 prot_G00137 [chloroplast] + 0.00852701 prot_G00232 [chloroplast] + 0.0043989 prot_G00284 [chloroplast] + 0.00411388 prot_G00503 [chloroplast] + 0.00354605 prot_G00579 [chloroplast] + 0.00334461 prot_G00816 [chloroplast] + 0.00721216 prot_G01079 [chloroplast] + 0.0106338 prot_G01365 [chloroplast] + 0.0033811 prot_G01664 [chloroplast] + 0.0266649 prot_G01698 [chloroplast] + 0.0118793 prot_G01726 [chloroplast] + 0.0167511 prot_G01767 [chloroplast] + 0.0144323 prot_P56761 [chloroplast] + 0.00342562 prot_P56779 [chloroplast] + 0.00150243 prot_P56781 [chloroplast] + 0.0025454 prot_P56782 [chloroplast] + 0.00239724 prot_P56790 [chloroplast] + 0.00163125 prot_P60129 [chloroplast] + 0.00139477 prot_P61839 [chloroplast] + 0.00161446 prot_P62095 [chloroplast] + 0.00152104 prot_P62100 [chloroplast] + 0.00138054 prot_P62109 [chloroplast] + 0.00172321 prot_P62113 [chloroplast] => O2, oxygen [chloroplast] + 4 H+, proton [thylakoidLumen] + 2 Plastoquinol-9 [chloroplast] | several | 1.10.3.9 | ATTanz_1_CG10040 and ATTanz_1_CG10540 and ATTanz_1_CG11260 and ATTanz_1_CG11350 and ATTanz_1_1G15490 and ATTanz_1_1G42390 and ATTanz_1_1G59910 and ATTanz_1_1G70640 and ATTanz_1_2G14190 and ATTanz_1_2G29960 and ATTanz_1_3G30260 and ATTanz_1_4G28350 and ATTanz_1_5G66040 and AtCg00070 and AtCg00080 and AtCg00220 and AtCg00270 and AtCg00300 and AtCg00550 and AtCg00560 and AtCg00570 and AtCg00580 and AtCg00690 and AtCg00700 | -
photosystem II | 2 H2O, water [chloroplast] + 4 H+, proton [chloroplast] + 4 Photon [chloroplast] + 2 Plastoquinone-9 [chloroplast] + 0.00847227 prot_G00024 [chloroplast] + 0.00585607 prot_G00137 [chloroplast] + 0.00852701 prot_G00232 [chloroplast] + 0.0043989 prot_G00284 [chloroplast] + 0.00411388 prot_G00503 [chloroplast] + 0.00354605 prot_G00579 [chloroplast] + 0.00334461 prot_G00816 [chloroplast] + 0.00721216 prot_G01079 [chloroplast] + 0.0106338 prot_G01365 [chloroplast] + 0.0170967 prot_G01673 [chloroplast] + 0.0266649 prot_G01698 [chloroplast] + 0.0118793 prot_G01726 [chloroplast] + 0.0033811 prot_G01765 [chloroplast] + 0.0144323 prot_P56761 [chloroplast] + 0.00342562 prot_P56779 [chloroplast] + 0.00150243 prot_P56781 [chloroplast] + 0.0025454 prot_P56782 [chloroplast] + 0.00239724 prot_P56790 [chloroplast] + 0.00163125 prot_P60129 [chloroplast] + 0.00139477 prot_P61839 [chloroplast] + 0.00161446 prot_P62095 [chloroplast] + 0.00152104 prot_P62100 [chloroplast] + 0.00138054 prot_P62109 [chloroplast] + 0.00172321 prot_P62113 [chloroplast] => O2, oxygen [chloroplast] + 4 H+, proton [thylakoidLumen] + 2 Plastoquinol-9 [chloroplast] | several | 1.10.3.9 | ATTanz_1_CG10040 and ATTanz_1_CG10540 and ATTanz_1_CG11250 and ATTanz_1_CG11360 and ATTanz_1_1G15490 and ATTanz_1_1G42390 and ATTanz_1_1G59910 and ATTanz_1_1G70640 and ATTanz_1_2G14190 and ATTanz_1_2G29960 and ATTanz_1_3G30260 and ATTanz_1_4G28350 and ATTanz_1_5G66040 and AtCg00070 and AtCg00080 and AtCg00220 and AtCg00270 and AtCg00300 and AtCg00550 and AtCg00560 and AtCg00570 and AtCg00580 and AtCg00690 and AtCg00700 | -
photosystem II | 2 H2O, water [chloroplast] + 4 H+, proton [chloroplast] + 4 Photon [chloroplast] + 2 Plastoquinone-9 [chloroplast] + 0.00847227 prot_G00024 [chloroplast] + 0.00585607 prot_G00137 [chloroplast] + 0.00852701 prot_G00232 [chloroplast] + 0.0043989 prot_G00284 [chloroplast] + 0.00411388 prot_G00503 [chloroplast] + 0.00354605 prot_G00579 [chloroplast] + 0.00334461 prot_G00816 [chloroplast] + 0.00721216 prot_G01079 [chloroplast] + 0.0106338 prot_G01365 [chloroplast] + 0.0266649 prot_G01698 [chloroplast] + 0.0118793 prot_G01726 [chloroplast] + 0.0170967 prot_G01731 [chloroplast] + 0.0033811 prot_G01740 [chloroplast] + 0.0144323 prot_P56761 [chloroplast] + 0.00342562 prot_P56779 [chloroplast] + 0.00150243 prot_P56781 [chloroplast] + 0.0025454 prot_P56782 [chloroplast] + 0.00239724 prot_P56790 [chloroplast] + 0.00163125 prot_P60129 [chloroplast] + 0.00139477 prot_P61839 [chloroplast] + 0.00161446 prot_P62095 [chloroplast] + 0.00152104 prot_P62100 [chloroplast] + 0.00138054 prot_P62109 [chloroplast] + 0.00172321 prot_P62113 [chloroplast] => O2, oxygen [chloroplast] + 4 H+, proton [thylakoidLumen] + 2 Plastoquinol-9 [chloroplast] | several | 1.10.3.9 | ATTanz_1_CG10040 and ATTanz_1_CG10540 and ATTanz_1_CG11160 and ATTanz_1_CG11450 and ATTanz_1_1G15490 and ATTanz_1_1G42390 and ATTanz_1_1G59910 and ATTanz_1_1G70640 and ATTanz_1_2G14190 and ATTanz_1_2G29960 and ATTanz_1_3G30260 and ATTanz_1_4G28350 and ATTanz_1_5G66040 and AtCg00070 and AtCg00080 and AtCg00220 and AtCg00270 and AtCg00300 and AtCg00550 and AtCg00560 and AtCg00570 and AtCg00580 and AtCg00690 and AtCg00700 | -
photosystem II | 2 H2O, water [chloroplast] + 4 H+, proton [chloroplast] + 4 Photon [chloroplast] + 2 Plastoquinone-9 [chloroplast] + 0.00847227 prot_G00024 [chloroplast] + 0.00585607 prot_G00137 [chloroplast] + 0.00852701 prot_G00232 [chloroplast] + 0.0043989 prot_G00284 [chloroplast] + 0.00411388 prot_G00503 [chloroplast] + 0.00354605 prot_G00579 [chloroplast] + 0.00334461 prot_G00816 [chloroplast] + 0.00721216 prot_G01079 [chloroplast] + 0.0106338 prot_G01365 [chloroplast] + 0.0266649 prot_G01698 [chloroplast] + 0.0170967 prot_G01717 [chloroplast] + 0.0033811 prot_G01722 [chloroplast] + 0.0118793 prot_G01726 [chloroplast] + 0.0144323 prot_P56761 [chloroplast] + 0.00342562 prot_P56779 [chloroplast] + 0.00150243 prot_P56781 [chloroplast] + 0.0025454 prot_P56782 [chloroplast] + 0.00239724 prot_P56790 [chloroplast] + 0.00163125 prot_P60129 [chloroplast] + 0.00139477 prot_P61839 [chloroplast] + 0.00161446 prot_P62095 [chloroplast] + 0.00152104 prot_P62100 [chloroplast] + 0.00138054 prot_P62109 [chloroplast] + 0.00172321 prot_P62113 [chloroplast] => O2, oxygen [chloroplast] + 4 H+, proton [thylakoidLumen] + 2 Plastoquinol-9 [chloroplast] | several | 1.10.3.9 | ATTanz_1_CG10040 and ATTanz_1_CG10540 and ATTanz_1_CG11150 and ATTanz_1_CG11460 and ATTanz_1_1G15490 and ATTanz_1_1G42390 and ATTanz_1_1G59910 and ATTanz_1_1G70640 and ATTanz_1_2G14190 and ATTanz_1_2G29960 and ATTanz_1_3G30260 and ATTanz_1_4G28350 and ATTanz_1_5G66040 and AtCg00070 and AtCg00080 and AtCg00220 and AtCg00270 and AtCg00300 and AtCg00550 and AtCg00560 and AtCg00570 and AtCg00580 and AtCg00690 and AtCg00700 | -
photosystem II | 2 H2O, water [chloroplast] + 4 H+, proton [chloroplast] + 4 Photon [chloroplast] + 2 Plastoquinone-9 [chloroplast] + 0.00847227 prot_G00024 [chloroplast] + 0.00585607 prot_G00137 [chloroplast] + 0.00852701 prot_G00232 [chloroplast] + 0.0043989 prot_G00284 [chloroplast] + 0.00411388 prot_G00503 [chloroplast] + 0.00354605 prot_G00579 [chloroplast] + 0.00334461 prot_G00816 [chloroplast] + 0.00721216 prot_G01079 [chloroplast] + 0.0106338 prot_G01365 [chloroplast] + 0.0266649 prot_G01698 [chloroplast] + 0.0033811 prot_G01722 [chloroplast] + 0.0170967 prot_G01731 [chloroplast] + 0.0118793 prot_G01761 [chloroplast] + 0.0144323 prot_P56761 [chloroplast] + 0.00342562 prot_P56779 [chloroplast] + 0.00150243 prot_P56781 [chloroplast] + 0.0025454 prot_P56782 [chloroplast] + 0.00239724 prot_P56790 [chloroplast] + 0.00163125 prot_P60129 [chloroplast] + 0.00139477 prot_P61839 [chloroplast] + 0.00161446 prot_P62095 [chloroplast] + 0.00152104 prot_P62100 [chloroplast] + 0.00138054 prot_P62109 [chloroplast] + 0.00172321 prot_P62113 [chloroplast] => O2, oxygen [chloroplast] + 4 H+, proton [thylakoidLumen] + 2 Plastoquinol-9 [chloroplast] | several | 1.10.3.9 | ATTanz_1_CG10540 and ATTanz_1_CG11450 and ATTanz_1_CG11460 and ATTanz_1_CG12230 and ATTanz_1_1G15490 and ATTanz_1_1G42390 and ATTanz_1_1G59910 and ATTanz_1_1G70640 and ATTanz_1_2G14190 and ATTanz_1_2G29960 and ATTanz_1_3G30260 and ATTanz_1_4G28350 and ATTanz_1_5G66040 and AtCg00070 and AtCg00080 and AtCg00220 and AtCg00270 and AtCg00300 and AtCg00550 and AtCg00560 and AtCg00570 and AtCg00580 and AtCg00690 and AtCg00700 | -
photosystem II | 2 H2O, water [chloroplast] + 4 H+, proton [chloroplast] + 4 Photon [chloroplast] + 2 Plastoquinone-9 [chloroplast] + 0.00847227 prot_G00024 [chloroplast] + 0.00585607 prot_G00137 [chloroplast] + 0.00852701 prot_G00232 [chloroplast] + 0.0043989 prot_G00284 [chloroplast] + 0.00411388 prot_G00503 [chloroplast] + 0.00354605 prot_G00579 [chloroplast] + 0.00334461 prot_G00816 [chloroplast] + 0.00721216 prot_G01079 [chloroplast] + 0.0106338 prot_G01365 [chloroplast] + 0.0170967 prot_G01601 [chloroplast] + 0.0266649 prot_G01696 [chloroplast] + 0.0033811 prot_G01722 [chloroplast] + 0.0118793 prot_G01761 [chloroplast] + 0.0144323 prot_P56761 [chloroplast] + 0.00342562 prot_P56779 [chloroplast] + 0.00150243 prot_P56781 [chloroplast] + 0.0025454 prot_P56782 [chloroplast] + 0.00239724 prot_P56790 [chloroplast] + 0.00163125 prot_P60129 [chloroplast] + 0.00139477 prot_P61839 [chloroplast] + 0.00161446 prot_P62095 [chloroplast] + 0.00152104 prot_P62100 [chloroplast] + 0.00138054 prot_P62109 [chloroplast] + 0.00172321 prot_P62113 [chloroplast] => O2, oxygen [chloroplast] + 4 H+, proton [thylakoidLumen] + 2 Plastoquinol-9 [chloroplast] | several | 1.10.3.9 | ATTanz_1_CG10590 and ATTanz_1_CG11030 and ATTanz_1_CG11460 and ATTanz_1_CG12230 and ATTanz_1_1G15490 and ATTanz_1_1G42390 and ATTanz_1_1G59910 and ATTanz_1_1G70640 and ATTanz_1_2G14190 and ATTanz_1_2G29960 and ATTanz_1_3G30260 and ATTanz_1_4G28350 and ATTanz_1_5G66040 and AtCg00070 and AtCg00080 and AtCg00220 and AtCg00270 and AtCg00300 and AtCg00550 and AtCg00560 and AtCg00570 and AtCg00580 and AtCg00690 and AtCg00700 | -
photosystem II | 2 H2O, water [chloroplast] + 4 H+, proton [chloroplast] + 4 Photon [chloroplast] + 2 Plastoquinone-9 [chloroplast] + 0.00847227 prot_G00024 [chloroplast] + 0.00585607 prot_G00137 [chloroplast] + 0.00852701 prot_G00232 [chloroplast] + 0.0043989 prot_G00284 [chloroplast] + 0.00411388 prot_G00503 [chloroplast] + 0.00354605 prot_G00579 [chloroplast] + 0.00334461 prot_G00816 [chloroplast] + 0.00721216 prot_G01079 [chloroplast] + 0.0106338 prot_G01365 [chloroplast] + 0.0033811 prot_G01684 [chloroplast] + 0.0170967 prot_G01717 [chloroplast] + 0.0118793 prot_G01726 [chloroplast] + 0.014829 prot_G01779 [chloroplast] + 0.0144323 prot_P56761 [chloroplast] + 0.00342562 prot_P56779 [chloroplast] + 0.00150243 prot_P56781 [chloroplast] + 0.0025454 prot_P56782 [chloroplast] + 0.00239724 prot_P56790 [chloroplast] + 0.00163125 prot_P60129 [chloroplast] + 0.00139477 prot_P61839 [chloroplast] + 0.00161446 prot_P62095 [chloroplast] + 0.00152104 prot_P62100 [chloroplast] + 0.00138054 prot_P62109 [chloroplast] + 0.00172321 prot_P62113 [chloroplast] => O2, oxygen [chloroplast] + 4 H+, proton [thylakoidLumen] + 2 Plastoquinol-9 [chloroplast] | several | 1.10.3.9 | ATTanz_1_CG10040 and ATTanz_1_CG10430 and ATTanz_1_CG11150 and ATTanz_1_CG11570 and ATTanz_1_1G15490 and ATTanz_1_1G42390 and ATTanz_1_1G59910 and ATTanz_1_1G70640 and ATTanz_1_2G14190 and ATTanz_1_2G29960 and ATTanz_1_3G30260 and ATTanz_1_4G28350 and ATTanz_1_5G66040 and AtCg00070 and AtCg00080 and AtCg00220 and AtCg00270 and AtCg00300 and AtCg00550 and AtCg00560 and AtCg00570 and AtCg00580 and AtCg00690 and AtCg00700 | -
photosystem II | 2 H2O, water [chloroplast] + 4 H+, proton [chloroplast] + 4 Photon [chloroplast] + 2 Plastoquinone-9 [chloroplast] + 0.00847227 prot_G00024 [chloroplast] + 0.00585607 prot_G00137 [chloroplast] + 0.00852701 prot_G00232 [chloroplast] + 0.0043989 prot_G00284 [chloroplast] + 0.00411388 prot_G00503 [chloroplast] + 0.00354605 prot_G00579 [chloroplast] + 0.00334461 prot_G00816 [chloroplast] + 0.00721216 prot_G01079 [chloroplast] + 0.0106338 prot_G01365 [chloroplast] + 0.0106965 prot_G01588 [chloroplast] + 0.0033811 prot_G01636 [chloroplast] + 0.0167511 prot_G01767 [chloroplast] + 0.014829 prot_G01779 [chloroplast] + 0.0144323 prot_P56761 [chloroplast] + 0.00342562 prot_P56779 [chloroplast] + 0.00150243 prot_P56781 [chloroplast] + 0.0025454 prot_P56782 [chloroplast] + 0.00239724 prot_P56790 [chloroplast] + 0.00163125 prot_P60129 [chloroplast] + 0.00139477 prot_P61839 [chloroplast] + 0.00161446 prot_P62095 [chloroplast] + 0.00152104 prot_P62100 [chloroplast] + 0.00138054 prot_P62109 [chloroplast] + 0.00172321 prot_P62113 [chloroplast] => O2, oxygen [chloroplast] + 4 H+, proton [thylakoidLumen] + 2 Plastoquinol-9 [chloroplast] | several | 1.10.3.9 | ATTanz_1_CG10360 and ATTanz_1_CG10430 and ATTanz_1_CG11040 and ATTanz_1_CG11350 and ATTanz_1_1G15490 and ATTanz_1_1G42390 and ATTanz_1_1G59910 and ATTanz_1_1G70640 and ATTanz_1_2G14190 and ATTanz_1_2G29960 and ATTanz_1_3G30260 and ATTanz_1_4G28350 and ATTanz_1_5G66040 and AtCg00070 and AtCg00080 and AtCg00220 and AtCg00270 and AtCg00300 and AtCg00550 and AtCg00560 and AtCg00570 and AtCg00580 and AtCg00690 and AtCg00700 | -
photosystem II | 2 H2O, water [chloroplast] + 4 H+, proton [chloroplast] + 4 Photon [chloroplast] + 2 Plastoquinone-9 [chloroplast] + 0.00847227 prot_G00024 [chloroplast] + 0.00585607 prot_G00137 [chloroplast] + 0.00852701 prot_G00232 [chloroplast] + 0.0043989 prot_G00284 [chloroplast] + 0.00411388 prot_G00503 [chloroplast] + 0.00354605 prot_G00579 [chloroplast] + 0.00334461 prot_G00816 [chloroplast] + 0.00721216 prot_G01079 [chloroplast] + 0.0106338 prot_G01365 [chloroplast] + 0.0106965 prot_G01588 [chloroplast] + 0.0170967 prot_G01601 [chloroplast] + 0.0033811 prot_G01765 [chloroplast] + 0.014829 prot_G01779 [chloroplast] + 0.0144323 prot_P56761 [chloroplast] + 0.00342562 prot_P56779 [chloroplast] + 0.00150243 prot_P56781 [chloroplast] + 0.0025454 prot_P56782 [chloroplast] + 0.00239724 prot_P56790 [chloroplast] + 0.00163125 prot_P60129 [chloroplast] + 0.00139477 prot_P61839 [chloroplast] + 0.00161446 prot_P62095 [chloroplast] + 0.00152104 prot_P62100 [chloroplast] + 0.00138054 prot_P62109 [chloroplast] + 0.00172321 prot_P62113 [chloroplast] => O2, oxygen [chloroplast] + 4 H+, proton [thylakoidLumen] + 2 Plastoquinol-9 [chloroplast] | several | 1.10.3.9 | ATTanz_1_CG10360 and ATTanz_1_CG10430 and ATTanz_1_CG11030 and ATTanz_1_CG11360 and ATTanz_1_1G15490 and ATTanz_1_1G42390 and ATTanz_1_1G59910 and ATTanz_1_1G70640 and ATTanz_1_2G14190 and ATTanz_1_2G29960 and ATTanz_1_3G30260 and ATTanz_1_4G28350 and ATTanz_1_5G66040 and AtCg00070 and AtCg00080 and AtCg00220 and AtCg00270 and AtCg00300 and AtCg00550 and AtCg00560 and AtCg00570 and AtCg00580 and AtCg00690 and AtCg00700 | -
photosystem II | 2 H2O, water [chloroplast] + 4 H+, proton [chloroplast] + 4 Photon [chloroplast] + 2 Plastoquinone-9 [chloroplast] + 0.00847227 prot_G00024 [chloroplast] + 0.00585607 prot_G00137 [chloroplast] + 0.00852701 prot_G00232 [chloroplast] + 0.0043989 prot_G00284 [chloroplast] + 0.00411388 prot_G00503 [chloroplast] + 0.00354605 prot_G00579 [chloroplast] + 0.00334461 prot_G00816 [chloroplast] + 0.00721216 prot_G01079 [chloroplast] + 0.0106338 prot_G01365 [chloroplast] + 0.0033811 prot_G01568 [chloroplast] + 0.0106965 prot_G01588 [chloroplast] + 0.0170967 prot_G01731 [chloroplast] + 0.014829 prot_G01779 [chloroplast] + 0.0144323 prot_P56761 [chloroplast] + 0.00342562 prot_P56779 [chloroplast] + 0.00150243 prot_P56781 [chloroplast] + 0.0025454 prot_P56782 [chloroplast] + 0.00239724 prot_P56790 [chloroplast] + 0.00163125 prot_P60129 [chloroplast] + 0.00139477 prot_P61839 [chloroplast] + 0.00161446 prot_P62095 [chloroplast] + 0.00152104 prot_P62100 [chloroplast] + 0.00138054 prot_P62109 [chloroplast] + 0.00172321 prot_P62113 [chloroplast] => O2, oxygen [chloroplast] + 4 H+, proton [thylakoidLumen] + 2 Plastoquinol-9 [chloroplast] | several | 1.10.3.9 | ATTanz_1_CG10360 and ATTanz_1_CG10430 and ATTanz_1_CG10940 and ATTanz_1_CG11450 and ATTanz_1_1G15490 and ATTanz_1_1G42390 and ATTanz_1_1G59910 and ATTanz_1_1G70640 and ATTanz_1_2G14190 and ATTanz_1_2G29960 and ATTanz_1_3G30260 and ATTanz_1_4G28350 and ATTanz_1_5G66040 and AtCg00070 and AtCg00080 and AtCg00220 and AtCg00270 and AtCg00300 and AtCg00550 and AtCg00560 and AtCg00570 and AtCg00580 and AtCg00690 and AtCg00700 | -
photosystem II | 2 H2O, water [chloroplast] + 4 H+, proton [chloroplast] + 4 Photon [chloroplast] + 2 Plastoquinone-9 [chloroplast] + 0.00847227 prot_G00024 [chloroplast] + 0.00585607 prot_G00137 [chloroplast] + 0.00852701 prot_G00232 [chloroplast] + 0.0043989 prot_G00284 [chloroplast] + 0.00411388 prot_G00503 [chloroplast] + 0.00354605 prot_G00579 [chloroplast] + 0.00334461 prot_G00816 [chloroplast] + 0.00721216 prot_G01079 [chloroplast] + 0.0106338 prot_G01365 [chloroplast] + 0.0106965 prot_G01588 [chloroplast] + 0.0170967 prot_G01639 [chloroplast] + 0.0033811 prot_G01722 [chloroplast] + 0.014829 prot_G01779 [chloroplast] + 0.0144323 prot_P56761 [chloroplast] + 0.00342562 prot_P56779 [chloroplast] + 0.00150243 prot_P56781 [chloroplast] + 0.0025454 prot_P56782 [chloroplast] + 0.00239724 prot_P56790 [chloroplast] + 0.00163125 prot_P60129 [chloroplast] + 0.00139477 prot_P61839 [chloroplast] + 0.00161446 prot_P62095 [chloroplast] + 0.00152104 prot_P62100 [chloroplast] + 0.00138054 prot_P62109 [chloroplast] + 0.00172321 prot_P62113 [chloroplast] => O2, oxygen [chloroplast] + 4 H+, proton [thylakoidLumen] + 2 Plastoquinol-9 [chloroplast] | several | 1.10.3.9 | ATTanz_1_CG10360 and ATTanz_1_CG10430 and ATTanz_1_CG10930 and ATTanz_1_CG11460 and ATTanz_1_1G15490 and ATTanz_1_1G42390 and ATTanz_1_1G59910 and ATTanz_1_1G70640 and ATTanz_1_2G14190 and ATTanz_1_2G29960 and ATTanz_1_3G30260 and ATTanz_1_4G28350 and ATTanz_1_5G66040 and AtCg00070 and AtCg00080 and AtCg00220 and AtCg00270 and AtCg00300 and AtCg00550 and AtCg00560 and AtCg00570 and AtCg00580 and AtCg00690 and AtCg00700 | -

Subsystem: Lightreactions